Reactions with no subsystem in Bacillus cereus HuB4 4
Subsystem of AGORA2 Bacillus cereus HuB4 4, a genome-scale metabolic model of Bacillus cereus HuB4 4, version 2.01. It holds 30 reactions and 71 genes.

1. ATP synthase (four protons for one ATP) (ATPS4), EC 3.6.3.14
   ADP [cytosol] + 4 H+ [extracellular space] + phosphate [cytosol] → ATP [cytosol] + H2O [cytosol] + 3 H+ [cytosol]
   Genes: IGM_RS29670 and unknown gene and IGM_RS29660 and (IGM_RS18465 or IGM_RS29690 or IGM_RS25910 or IGM_RS05160) and IGM_RS29665 and IGM_RS29655 and unknown genes and (WP_016099325.1 or IGM_RS29650)

2. cytochrome oxidase bd (ubiquinol-8: 2 protons) (CYTBD), EC 1.10.3.14
   2 H+ [cytosol] + 0.5 O2 [cytosol] + Ubiquinol-8 [cytosol] → H2O [cytosol] + 2 H+ [extracellular space] + Ubiquinone-8 [cytosol]
   Genes: 1053211.3.2248_17.peg or 1053211.3.2249_19.peg or 1053211.3.5311_17.peg or 1053211.3.5312.peg or 1053211.3.5886_17.peg or 1053211.3.5887_19.peg

3. menaquinol oxidase (7:2 protons) (CYTB_B3), EC 1.10.3.12
   4 H+ [cytosol] + Menaquinol 7 [cytosol] + 0.5 O2 [cytosol] → H2O [cytosol] + 4 H+ [extracellular space] + Menaquinone 7 [cytosol]
   Genes: IGM_RS03335 and IGM_RS03345 and IGM_RS03340 and IGM_RS03350

4. Cytochrome-c reductase (menaquinol 7: 3 protons) (CYOR3), EC 1.10.2.2
   2 Ferricytochrome c [cytosol] + H+ [cytosol] + Menaquinol 7 [cytosol] ⇌ 2 Ferrocytochrome C [cytosol] + 3 H+ [extracellular space] + Menaquinone 7 [cytosol]
   Genes: IGM_RS08055 and IGM_RS08060 and IGM_RS08050

5. cytochrome-c oxidase (2 protons) (CYO1b), EC 1.9.3.1
   2 Ferrocytochrome C + 2 H+ + 0.5 O2 → 2 Ferricytochrome c + H2O  (cytosol)
   Genes: IGM_RS21770 or IGM_RS21755 or IGM_RS21765 or IGM_RS21760

6. cytochrome-c oxidase (H+/e- = 2) (CYOO3), EC 1.9.3.1
   2 Ferrocytochrome C [cytosol] + 6 H+ [cytosol] + 0.5 O2 [cytosol] → 2 Ferricytochrome c [cytosol] + H2O [cytosol] + 4 H+ [extracellular space]
   Genes: IGM_RS21765 and IGM_RS21760 and IGM_RS21755 and IGM_RS21770

7. FMNH2-dependent monooxygenase (FDMO), EC 1.14.14.5
   Reduced FMN + Isethionic acid + O2 → FMN + glycolaldehyde + H2O + H+ + Sulfite  (cytosol)
   Genes: WP_000422263.1 or IGM_RS16330

8. FMNH2-dependent monooxygenase (methanesulfonate) (FDMO2), EC 1.14.14.34, 1.14.14.5, 1.14.14.
   Reduced FMN + methanesulfonate + O2 → formaldehyde + FMN + H2O + H+ + Sulfite  (cytosol)
   Genes: IGM_RS16330 or WP_000422263.1

9. FMNH2-dependent monooxygenase (ethanesulfonate) (FDMO3)
   ethanesulfonate + Reduced FMN + O2 → Acetaldehyde + FMN + H2O + H+ + Sulfite  (cytosol)
   Genes: WP_000422263.1 or IGM_RS16330

10. FMNH2-dependent monooxygenase (butanesulfonate) (FDMO4), EC 1.14.14.5
   butanesulfonate + Reduced FMN + O2 → Butanal + FMN + H2O + H+ + Sulfite  (cytosol)
   Genes: WP_000422263.1 or IGM_RS16330

11. FMN-dependent monooxygenase (hexanesulfonate) (FDMO5)
   Reduced FMN + hexanesulfonate + O2 → FMN + H2O + H+ + hexanal + Sulfite  (cytosol)
   Genes: IGM_RS16330 or WP_000422263.1

12. FMNH2-dependent monooxygenase (sulfoacetate) (FDMO6)
   Reduced FMN + O2 + sulfoacetate → FMN + glyoxylate + H2O + H+ + Sulfite  (cytosol)
   Genes: IGM_RS16330 or WP_000422263.1

13. Fe2 NAD oxidoreductase (FE2DH)
   2 Fe2+ + H+ + NAD+ ⇌ 2 Fe3+ + NADH  (cytosol)
   Genes: IGM_RS27900 or IGM_RS11520

14. bio1
   0.0079397 10-Formyltetrahydrofolate + 0.0079397 2-Demethylmenaquinone 8 + 0.0079397 5-Methyltetrahydrofolate + 0.0079397 acyl carrier protein + 0.0018061 Peptidoglycan polymer (n subunits) + 0.0079397 Adenosylcobalamin + 0.0018061 Anteisoheptadecanoyllipoteichoic acid (n=24), linked, unsubstituted + 0.0018061 Anteisoheptadecanoyllipoteichoic acid (n=24), linked, N-acetyl-D-glucosamine + 0.0018061 Anteisoheptadecanoyllipoteichoic acid (n=24), linked, D-alanine substituted + 0.0018061 Anteisoheptadecanoyllipoteichoic acid (n=24), linked, glucose substituted + 0.26756 L-alanine + 0.0079397 S-Adenosyl-L-methionine + 0.1934 L-arginine + 0.14833 L-asparagine + 0.14833 L-aspartate + 41.2914 ATP + 0.0079397 calcium(2+) + 0.0079397 Chloride + 0.0085871 cardiolipin (tetraoctadecanoyl, n-C18:0) + 0.0085871 cardiolipin (14-methyl-hexadecanoyl, anteiso-C17) + 0.0085871 cardiolipin (15-methyl-hexadecanoyl, iso-C17) + 0.0079397 CoA + 0.0079397 Co2+ + 0.026124 CTP + 0.0079397 Cu2+ + 0.056954 L-cysteine + 0.017148 dATP + 0.0097296 dCTP + 0.0097296 dGTP + DNA replication + 0.017148 dTTP + 0.0079397 FAD + 0.0079397 Fe2+ + 0.0079397 Fe3+ + 0.261 L-glutamine + 0.261 L-glutamate + 0.40933 Glycine + 0.0018061 glycerol teichoic acid (n=45), linked, unsubstituted + 0.0018061 glycerol teichoic acid (n=45), linked, D-ala substituted + 0.0018061 glycerol teichoic acid (n=45), linked, glucose substituted + 0.0079397 Reduced glutathione + 0.042403 GTP + 41.257 H+ + 0.081948 L-histidine + 0.0018061 Isoheptadecanoyllipoteichoic acid (n=24), linked, unsubstituted + 0.0018061 Isoheptadecanoyllipoteichoic acid (n=24), linked, N-acetyl-D-glucosamine + 0.0018061 Isoheptadecanoyllipoteichoic acid (n=24), linked, D-alanine substituted + 0.0018061 Isoheptadecanoyllipoteichoic acid (n=24), linked, glucose substituted + 0.27043 L-isoleucine + 0.0079397 potassium + 0.34746 L-leucine + 0.3237 L-lysine + 0.1135 L-methionine + 0.0079397 magnesium + 0.0079397 Mn2+ + 0.0079397 Menaquinone 8 + 0.0079397 NAD+ + 0.0079397 NADP+ + 0.0085871 phosphatidylethanolamine (dioctadecanoyl, n-C18:0) + 0.0085871 Phosphatidylethanolamine (14-methyl-hexadecanoyl, anteiso-C17) + 0.0085871 Phosphatidylethanolamine (15-methyl-hexadecanoyl, iso-C17) + 0.0085871 Phosphatidylglycerol (dioctadecanoyl, n-C18:0) + 0.0085871 Phosphatidylglycerol (14-methyl-hexadecanoyl, anteiso-C17) + 0.0085871 Phosphatidylglycerol (15-methyl-hexadecanoyl, iso-C17) + 0.17619 L-phenylalanine + 0.0079397 Protoheme + 0.16103 L-proline + Protein biosynthesis + 0.0079397 Putrescine + 0.0079397 Pyridoxal 5-phosphate + 0.0079397 Ubiquinone-8 + 0.0079397 Riboflavin + RNA transcription + 0.21675 L-serine + 0.0079397 Siroheme + 0.0079397 sulfate + 0.0079397 Spermidine + 0.0018061 Stearoyllipoteichoic acid (n=24), linked, unsubstituted + 0.0018061 Stearoyllipoteichoic acid (n=24), linked, N-acetyl-D-glucosamine + 0.0018061 Stearoyllipoteichoic acid (n=24), linked, D-alanine substituted + 0.0018061 Stearoyllipoteichoic acid (n=24), linked, glucose substituted + 0.0018061 minor teichoic acid (acetylgalactosamine glucose phosphate, n=30) + 0.001806 teichuronic acid (GlcA + GalNac, 45 repeating unit) + 0.0079397 5,6,7,8-Tetrahydrofolate + 0.0079397 Thiamine diphosphate + 0.18684 L-threonine + 0.054496 L-tryptophan + 0.11104 L-tyrosine + 0.0018061 Undecaprenyl diphosphate + 0.001806 UDP-D-glucuronate + 0.028225 UTP + 0.30772 L-valine + 0.0079397 Zinc → 0.0072242 Peptidoglycan polymer (n-1 subunits) + 41.257 ADP + 0.0079397 apoprotein + Produced biomass + 0.0079397 Cobinamide + 0.0079397 5,6-Dimethylbenzimidazole + 45.354 H2O + 41.2491 phosphate + 0.1849 Diphosphate  (cytosol)

15. flavin reductase (NAD) (FLVRx), EC 1.5.1.36, 1.5.1.41
   H+ + NADH + Riboflavin → NAD+ + Reduced riboflavin  (cytosol)
   Genes: IGM_RS22975

16. frdo (FRDO), EC 1.18.1.2
   Reduced ferredoxin + NADP+ → Oxidized ferredoxin + H+ + NADPH  (cytosol)
   Genes: WP_001070938.1 or WP_016099076.1

17. hydrogenase (ubiquinone-8: 2 protons) (HYD1), EC 1.12.99.6
   Hydrogen [cytosol] + 2 H+ [cytosol] + Ubiquinone-8 [cytosol] → 2 H+ [extracellular space] + Ubiquinol-8 [cytosol]
   Genes: (WP_016098345.1 or WP_001286177.1 or IGM_RS26110 or IGM_RS29170 or IGM_RS11170 or WP_000381973.1) and unknown genes

18. NADH dehydrogenase (ubiquinone-8 ) (NADH5), EC 1.6.5.3
   H+ + NADH + Ubiquinone-8 → NAD+ + Ubiquinol-8  (cytosol)
   Genes: (WP_000856602.1 or WP_000682067.1 or IGM_RS27990 or IGM_RS27090 or IGM_RS26775 or WP_000215916.1 or IGM_RS06695) or IGM_RS17525

19. NADH dehydrogenase (ubiquinone-8 & 3.5 protons) (NADH6), EC 1.6.5.3
   4.5 H+ [cytosol] + NADH [cytosol] + Ubiquinone-8 [cytosol] → 3.5 H+ [extracellular space] + NAD+ [cytosol] + Ubiquinol-8 [cytosol]
   Genes: (IGM_RS11585 or WP_016077963.1) or (IGM_RS29560 and IGM_RS29565 and IGM_RS29595 and unknown gene and IGM_RS29615 and IGM_RS29585 and IGM_RS29590 and IGM_RS29610 and unknown genes and IGM_RS29570 and IGM_RS29580 and unknown gene and IGM_RS29575)

20. NADH dehydrogenase (demethylmenaquinone-8 & 2.8 protons) (NADH8), EC 1.6.5.3
   2-Demethylmenaquinone 8 [cytosol] + 3.8 H+ [cytosol] + NADH [cytosol] → 2-Demethylmenaquinol 8 [cytosol] + 2.8 H+ [extracellular space] + NAD+ [cytosol]
   Genes: IGM_RS11585 or WP_016077963.1

21. NADH dehydrogenase (demethylmenaquinone-8 & 0 protons) (NADH9), EC 1.6.5.3
   2-Demethylmenaquinone 8 + H+ + NADH → 2-Demethylmenaquinol 8 + NAD+  (cytosol)
   Genes: (WP_000856602.1 or IGM_RS27990 or WP_000682067.1 or IGM_RS26775 or IGM_RS27090 or IGM_RS06695 or WP_000215916.1) or IGM_RS17525

22. Nitrate reductase (Ubiquinol-8) (NO3R1), EC 1.7.99.4
   2 H+ [cytosol] + Nitrate [cytosol] + Ubiquinol-8 [cytosol] → H2O [cytosol] + 2 H+ [extracellular space] + Nitrite [cytosol] + Ubiquinone-8 [cytosol]
   Genes: 1053211.3.2498_1.peg or 1053211.3.2499_2.peg or 1053211.3.2500_4.peg or 1053211.3.2501_3.peg

23. nitrite Reductase (NADH) (NTRIR2x), EC 1.7.1.15
   5 H+ + 3 NADH + Nitrite → 2 H2O + 3 NAD+ + Ammonium  (cytosol)
   Genes: 1053211.3.2514_52.peg or 1053211.3.2515_49.peg

24. Nitrite reductase (NADP) (NTRIR2y), EC 1.7.1.4
   5 H+ + 3 NADPH + Nitrite → 2 H2O + 3 NADP+ + Ammonium  (cytosol)
   Genes: 1053211.3.2514_52.peg or 1053211.3.2515_49.peg

25. sn-glycerol 3-phosphate:quinone oxidoreductase (SNG3PQOR)
   Glycerol 3-phosphate + Chinone ⇌ Dihydroxyacetone phosphate + Hydroquinone  (cytosol)
   Genes: WP_000672830.1

26. Cytochrome oxidase, proton pump (Menaquinol) (CYOmq), EC 1.10.3.12
   4 H+ [cytosol] + Menaquinol 8 [cytosol] + 0.5 O2 [cytosol] → H2O [cytosol] + 4 H+ [extracellular space] + Menaquinone 8 [cytosol]
   Genes: 1053211.3.4427_8.peg or 1053211.3.4428_7.peg or 1053211.3.4429_6.peg or 1053211.3.4430_5.peg

27. NADH dehydrogenase (menaquinone-8 & 0 protons) (NADH10), EC 1.6.5.3
   H+ + Menaquinone 8 + NADH → Menaquinol 8 + NAD+  (cytosol)
   Genes: (IGM_RS26775 or IGM_RS27090 or IGM_RS06695 or WP_000215916.1 or WP_000856602.1 or IGM_RS27990 or WP_000682067.1) or IGM_RS17525

28. cytochrome oxidase bd (menaquinol-8: 2 protons) (CYTBD2), EC 1.10.3.12
   2 H+ [cytosol] + Menaquinol 8 [cytosol] + 0.5 O2 [cytosol] → H2O [cytosol] + 2 H+ [extracellular space] + Menaquinone 8 [cytosol]
   Genes: 1053211.3.2248_17.peg or 1053211.3.2249_19.peg or 1053211.3.5311_17.peg or 1053211.3.5312.peg or 1053211.3.5886_17.peg or 1053211.3.5887_19.peg

29. NADH dehydrogenase (menaquinone-8 & 2 protons) (NADH7), EC 1.6.5.3
   3 H+ [cytosol] + Menaquinone 8 [cytosol] + NADH [cytosol] → 2 H+ [extracellular space] + Menaquinol 8 [cytosol] + NAD+ [cytosol]
   Genes: IGM_RS11585 or WP_016077963.1

30. Nitrate reductase (Menaquinol-8) (NO3R2), EC 1.7.99.4
   2 H+ [cytosol] + Menaquinol 8 [cytosol] + Nitrate [cytosol] → H2O [cytosol] + 2 H+ [extracellular space] + Menaquinone 8 [cytosol] + Nitrite [cytosol]
   Genes: 1053211.3.2498_1.peg or 1053211.3.2499_2.peg or 1053211.3.2500_4.peg or 1053211.3.2501_3.peg